One subsystem of iCN718 strain model 470.2671, a genome-scale metabolic model of Acinetobacter baumannii strain 470.2671: 3 reactions.

1. Glycine transport via ABC system
   ATP C10H12N5O13P3 [cytosol] + Glycine [extracellular space] + H2O [cytosol] → ADP C10H12N5O10P2 [cytosol] + Glycine [cytosol] + H+ [cytosol] + Phosphate [cytosol]

2. Glycine reversible transport via proton symport
   Glycine [extracellular space] + H+ [extracellular space] → Glycine [cytosol] + H+ [cytosol]

3. Glycine transport via sodium symport
   Glycine [extracellular space] + Sodium [extracellular space] → Glycine [cytosol] + Sodium [cytosol]

Subsystem: GLY transport